A KEGG organism pathway
Organism: Bombus pyrosoma (Eukaryotes > Animals > Insects > Hymenoptera)
Genes are placed on KEGG's reference pathway by orthology. The organism may not use every step.

Reaction sequence 1:
1. Oxaloacetate + Acetyl-CoA => Citrate. Citrate + CoA <=> Acetyl-CoA + H2O + Oxaloacetate (R00351, EC 2.3.3.1). Catalysed by citrate synthase: 122568046, kdn (122573638), 122573639.
2. Citrate => Isocitrate. Citrate <=> cis-Aconitate + H2O (R01325, EC 4.2.1.3). Catalysed by aconitate hydratase: 122574669, 122576087. Then: Isocitrate <=> cis-Aconitate + H2O (R01900, EC 4.2.1.3). Catalysed by aconitate hydratase: 122574669, 122576087. Alternatively: Citrate <=> Isocitrate (R01324, EC 4.2.1.3). Catalysed by aconitate hydratase: 122574669, 122576087.
3. Isocitrate => 2-Oxoglutarate. Isocitrate + NADP+ <=> Oxalosuccinate + NADPH + H+ (R01899, EC 1.1.1.42). Catalysed by isocitrate dehydrogenase: Idh (122572670). Then: Oxalosuccinate <=> 2-Oxoglutarate + CO2 (R00268, EC 1.1.1.42). Catalysed by isocitrate dehydrogenase: Idh. Alternatively: Isocitrate + NADP+ <=> 2-Oxoglutarate + CO2 + NADPH + H+ (R00267, EC 1.1.1.42). Catalysed by isocitrate dehydrogenase: Idh. Alternatively: Isocitrate + NAD+ <=> 2-Oxoglutarate + CO2 + NADH + H+ (R00709, EC 1.1.1.41). Catalysed by isocitrate dehydrogenase (NAD+): Idh3b (122568535), Idh3a (122568781), Idh3g (122573827).

Further reactions:
- 3-Methyl-2-oxobutanoic acid <=> L-Valine. L-Valine + 2-Oxoglutarate <=> 3-Methyl-2-oxobutanoic acid + L-Glutamate (R01214, EC 2.6.1.42). Catalysed by branched-chain amino acid aminotransferase: Bcat (122568602).
- (S)-3-Methyl-2-oxopentanoic acid <=> L-Isoleucine. L-Isoleucine + 2-Oxoglutarate <=> (S)-3-Methyl-2-oxopentanoic acid + L-Glutamate (R02199, EC 2.6.1.42). Catalysed by branched-chain amino acid aminotransferase: Bcat.
- N-Acetylornithine => L-Ornithine. N-Acetylornithine + H2O <=> Acetate + L-Ornithine (R00669, EC 3.5.1.14). Catalysed by aminoacylase: 122576424.
- 2-Oxoglutarate <=> L-Glutamate. L-Alanine + 2-Oxoglutarate <=> Pyruvate + L-Glutamate (R00258, EC 2.6.1.2). Catalysed by alanine transaminase: 122576622.
- Links 2-Oxoglutarate + L-Phenylalanine and L-Glutamate + Phenylpyruvate. L-Phenylalanine + 2-Oxoglutarate <=> Phenylpyruvate + L-Glutamate (R00694, EC 2.6.1.1). Catalysed by aspartate aminotransferase, cytoplasmic: Got1 (122575978); aspartate aminotransferase, mitochondrial: Got2 (122577942).
- Links 2-Oxoglutarate + L-Tyrosine and L-Glutamate + 3-(4-Hydroxyphenyl)pyruvate. L-Tyrosine + 2-Oxoglutarate <=> 3-(4-Hydroxyphenyl)pyruvate + L-Glutamate (R00734, EC 2.6.1.1). Catalysed by aspartate aminotransferase, cytoplasmic: Got1; aspartate aminotransferase, mitochondrial: Got2.
- 2-Oxoglutarate => Succinyl-CoA. 2-Oxoglutarate + CoA + NAD+ <=> Succinyl-CoA + CO2 + NADH + H+ (R08549, EC 1.2.1.105). Catalysed by 2-oxoglutarate dehydrogenase E1 component: 122571124, Nc73EF (122572008); dihydrolipoyl dehydrogenase: 122573854; 2-oxoglutarate dehydrogenase E2 component (dihydrolipoamide succinyltransferase): 122567576.
- 2-Oxoadipate => Glutaryl-CoA. 2-Oxoadipate + CoA + NAD+ <=> Glutaryl-CoA + CO2 + NADH + H+ (R01933, EC 1.2.1.-). Catalysed by dihydrolipoyl dehydrogenase: 122573854; 2-oxoglutarate dehydrogenase E2 component (dihydrolipoamide succinyltransferase): 122567576; 2-oxoadipate dehydrogenase E1 component: 122572120.
- 2-Oxoadipate <=> L-2-Aminoadipate. L-2-Aminoadipate + 2-Oxoglutarate <=> 2-Oxoadipate + L-Glutamate (R01939, EC 2.6.1.39). Catalysed by kynurenine/2-aminoadipate aminotransferase: 122565849, 122567376.
- Pyruvate => Acetyl-CoA. Pyruvate + CoA + NAD+ <=> Acetyl-CoA + CO2 + NADH + H+ (R00209, EC 1.2.1.104). Catalysed by pyruvate dehydrogenase E1 component subunit alpha: 122569471, 122573557; pyruvate dehydrogenase E1 component subunit beta: Pdhb (122575422); dihydrolipoyl dehydrogenase: 122573854; pyruvate dehydrogenase E2 component (dihydrolipoyllysine-residue acetyltransferase): 122568139, muc (122572446).
- 3-Methyl-2-oxobutanoic acid => 2-Methylpropanoyl-CoA. 3-Methyl-2-oxobutanoic acid + CoA + NAD+ <=> 2-Methylpropanoyl-CoA + CO2 + NADH + H+ (R01210, EC 1.2.1.25). Catalysed by 2-oxoisovalerate dehydrogenase E1 component subunit alpha: BckdhA (122567484); 2-oxoisovalerate dehydrogenase E1 component subunit beta: BckdhB (122566956); dihydrolipoyl dehydrogenase: 122573854; 2-oxoisovalerate dehydrogenase E2 component (dihydrolipoyl transacylase): Dbct (122572816).
- 2-Oxobutanoate <=> (S)-2-Aminobutanoate. (S)-2-Aminobutanoate + 2-Oxoglutarate <=> 2-Oxobutanoate + L-Glutamate (R10991, EC 2.6.1.42). Catalysed by branched-chain amino acid aminotransferase: Bcat.
- 2-Oxobutanoate <=> (S)-2-Aminobutanoate. L-Alanine + 2-Oxobutanoate <=> Pyruvate + (S)-2-Aminobutanoate (R10992, EC 2.6.1.44). Catalysed by alanine-glyoxylate transaminase / (R)-3-amino-2-methylpropionate-pyruvate transaminase: 122572915.
- (S)-3-Methyl-2-oxopentanoic acid => (S)-2-Methylbutanoyl-CoA. (S)-3-Methyl-2-oxopentanoic acid + CoA + NAD+ <=> (S)-2-Methylbutanoyl-CoA + CO2 + NADH + H+ (R03171, EC 1.2.1.25). Catalysed by 2-oxoisovalerate dehydrogenase E1 component subunit alpha: BckdhA; 2-oxoisovalerate dehydrogenase E1 component subunit beta: BckdhB; dihydrolipoyl dehydrogenase: 122573854; 2-oxoisovalerate dehydrogenase E2 component (dihydrolipoyl transacylase): Dbct.
- Oxaloacetate <=> L-Aspartate. L-Aspartate + 2-Oxoglutarate <=> Oxaloacetate + L-Glutamate (R00355, EC 2.6.1.1). Catalysed by aspartate aminotransferase, cytoplasmic: Got1; aspartate aminotransferase, mitochondrial: Got2.
- 4-Methyl-2-oxopentanoate <=> L-Leucine. L-Leucine + 2-Oxoglutarate <=> 4-Methyl-2-oxopentanoate + L-Glutamate (R01090, EC 2.6.1.42). Catalysed by branched-chain amino acid aminotransferase: Bcat.
- 4-Methyl-2-oxopentanoate => 3-Methylbutanoyl-CoA. 4-Methyl-2-oxopentanoate + CoA + NAD+ <=> 3-Methylbutanoyl-CoA + CO2 + NADH + H+ (R01651, EC 1.2.1.25). Catalysed by 2-oxoisovalerate dehydrogenase E1 component subunit alpha: BckdhA; 2-oxoisovalerate dehydrogenase E1 component subunit beta: BckdhB; dihydrolipoyl dehydrogenase: 122573854; 2-oxoisovalerate dehydrogenase E2 component (dihydrolipoyl transacylase): Dbct.
- L-Alanine <=> Pyruvate. L-Alanine + Glyoxylate <=> Pyruvate + Glycine (R00369, EC 2.6.1.44). Catalysed by alanine-glyoxylate transaminase / (R)-3-amino-2-methylpropionate-pyruvate transaminase: 122572915; alanine-glyoxylate transaminase / serine-glyoxylate transaminase / serine-pyruvate transaminase: Agxt (122569429).
- Links 2-Oxo-5-methylthiopentanoic acid and Homomethionine. 2-Oxo-5-methylthiopentanoic acid + L-Amino acid <=> Homomethionine + 2-Oxo acid (R08622, EC 2.6.1.-). Catalysed by branched-chain amino acid aminotransferase: Bcat.
- Links 2-Oxo-6-methylthiohexanoic acid and Dihomomethionine. 2-Oxo-6-methylthiohexanoic acid + L-Amino acid <=> Dihomomethionine + 2-Oxo acid (R08626, EC 2.6.1.-). Catalysed by branched-chain amino acid aminotransferase: Bcat.

Name of this pathway: 2-Oxocarboxylic acid metabolism - Bombus pyrosoma
KEGG pathway bpyo01210
Class: Pathway map

2-Oxocarboxylic acids, also called 2-oxo acids and alpha-keto acids, are the most elementary set of metabolites that includes pyruvate (2-oxopropanoate), 2-oxobutanoate, oxaloacetate (2-oxosuccinate) and 2-oxoglutarate. This diagram illustrates the architecture of chain extension and modification reaction modules for 2-oxocarboxylic acids. The chain extension module RM001 is a tricarboxylic pathway where acetyl-CoA derived carbon is used to extend the chain length by one. The chain modification modules RM002 (including RM032) and RM033, together with a reductive amination step (RC00006 or RC00036), generate basic and branched-chain amino acids, respectively. The modification module RM030 is used in the biosynthesis of glucosinolates, a class of plant secondary metabolites, for conversion to oxime followed by addition of thio-glucose moiety. Furthermore, the chain extension from 2-oxoadipate to 2-oxosuberate is followed by coenzyme B biosynthesis in methonogenic archaea.

Modules complete in this genome:
- Citrate cycle, first carbon oxidation, oxaloacetate => 2-oxoglutarate (M00010)
- Citrate cycle, second carbon oxidation, 2-oxoglutarate => oxaloacetate (M00011)
- Pyruvate oxidation, pyruvate => acetyl-CoA (M00307)
